Pathway: Lysine degradation - Paenibacillus sp. Y412MC10
KEGG pathway gym00310
Organism: Paenibacillus sp. Y412MC10 (Prokaryotes > Bacteria > Bacilli > Paenibacillus)
Projected from a reference pathway through KEGG orthologs, so not all of it need apply to this organism.
Class: Metabolism > Amino acid metabolism

Reactions
- 5-Oxopentanoate <=> Glutarate. 5-Oxopentanoate + NAD+ + H2O <=> Glutarate + NADH + H+ (R02401, EC 1.2.1.20). Catalysed by succinate-semialdehyde dehydrogenase / glutarate-semialdehyde dehydrogenase: GYMC10_4299.
- L-Lysine <=> D-Lysine (R00460, EC 5.1.1.10). Catalysed by amino-acid racemase: GYMC10_3594.
- [Dihydrolipoyllysine-residue succinyltransferase] S-glutaryldihydrolipoyllysine => Glutaryl-CoA. Glutaryl-CoA + Enzyme N6-(dihydrolipoyl)lysine <=> CoA + [Dihydrolipoyllysine-residue succinyltransferase] S-glutaryldihydrolipoyllysine (R02571, EC 2.3.1.61). Catalysed by 2-oxoglutarate dehydrogenase E2 component (dihydrolipoamide succinyltransferase): GYMC10_4028.
- Enzyme N6-(dihydrolipoyl)lysine => Enzyme N6-(lipoyl)lysine. Enzyme N6-(dihydrolipoyl)lysine + NAD+ <=> Enzyme N6-(lipoyl)lysine + NADH + H+ (R07618, EC 1.8.1.4). Catalysed by dihydrolipoyl dehydrogenase: GYMC10_2124, GYMC10_2404.
- 4-Trimethylammoniobutanal => 4-Trimethylammoniobutanoate. 4-Trimethylammoniobutanal + NAD+ + H2O <=> 4-Trimethylammoniobutanoate + NADH + H+ (R03283, EC 1.2.1.3). Catalysed by aldehyde dehydrogenase (NAD+): GYMC10_5434.
